Path2Models BMID000000142462: Phenylalanine, tyrosine and tryptophan biosynthesis
Organism: Methanomethylovorans hollandica (strain DSM 15978 / NBRC 107637 / DMS1)
31 reactions and 24 genes.
The model assigns no subsystems; reactions are grouped by the KEGG pathway of their KEGG reaction, so a group may be only a fragment of its pathway. Arrows are two-way because the pipeline did not curate directions.

1. L-tyrosine:2-oxoglutarate aminotransferase, EC 2.6.1.1, 2.6.1.5, 2.6.1.57, 2.6.1.9
   2-oxoglutarate + L-tyrosine zwitterion <=> 3-(4-hydroxyphenyl)pyruvate + L-glutamate  (intracellular)
   Genes: METHO_RS00990 or METHO_RS04450 or hisC

2. Prephenate:NAD+ oxidoreductase(decarboxylating), EC 1.3.1.12, 1.3.1.43, 1.3.1.52
   prephenate + NAD(+) <=> NADH(2-) + CO(2) + 3-(4-hydroxyphenyl)pyruvate  (intracellular)
   Genes: METHO_RS01305

3. Prephenate:NADP+ oxidoreductase(decarboxylating), EC 1.3.1.13, 1.3.1.43
   CO(2) + 3-(4-hydroxyphenyl)pyruvate + NADPH <=> NADP(+) + prephenate  (intracellular)
   Genes: METHO_RS01305

4. Shikimate:NADP+ 3-oxidoreductase, EC 1.1.1.25, 1.1.1.282
   H(+) + NADPH + 3-Dehydroshikimate <=> NADP(+) + shikimate  (intracellular)
   Genes: aroE

5. ATP:shikimate 3-phosphotransferase, EC 2.7.1.71
   H(+) + 3-phosphoshikimate + ADP <=> ATP + shikimate  (intracellular)
   Genes: METHO_RS02470 or METHO_RS03520

6. Shikimate:pyrroloquinoline-quinone 3-oxidoreductase, EC 1.1.5.8, 1.1.99.25
   3-Dehydroshikimate + pyrroloquinoline quinol(3-) <=> pyrroloquinoline quinone + shikimate  (intracellular)
   Genes: aroE

7. shikimate:NAD+ 3-oxidoreductase, EC 1.1.1.-, 1.1.1.25, 1.1.1.282
   H(+) + NADH(2-) + 3-Dehydroshikimate <=> shikimate + NAD(+)  (intracellular)
   Genes: aroE

8. R08569, EC 1.4.1.-, 1.4.1.24
   H2O + 2-amino-2,3,7-trideoxy-D-lyxo-hept-6-ulosonate + NAD(+) <=> H(+) + NADH(2-) + NH4(+) + (-)-3-dehydroquinate  (intracellular)
   Genes: METHO_RS01320

9. 3-Dehydroquinate hydro-lyase, EC 4.2.1.10
   H2O + 3-Dehydroshikimate <=> (-)-3-dehydroquinate  (intracellular)
   Genes: aroD

10. L-phenylalanine:NAD+ oxidoreductase (deaminating), EC 1.4.1.20, 1.4.1.9
   H2O + NAD(+) + L-phenylalanine <=> H(+) + NADH(2-) + NH4(+) + keto-phenylpyruvate  (intracellular)
   Genes: METHO_RS00990 or hisC or METHO_RS04450

11. chorismate pyruvate-lyase (amino-accepting; anthranilate-forming), EC 4.1.3.27
   H(+) + anthranilate + H2O + pyruvate <=> NH4(+) + chorismate(2-)  (intracellular)
   Genes: METHO_RS10450 or trpE

12. 5-O-(1-Carboxyvinyl)-3-phosphoshikimate phosphate-lyase (chorismate-forming), EC 4.2.3.5
   chorismate(2-) + phosphate <=> 5-O-(1-carboxylatovinyl)-3-phosphonatoshikimate  (intracellular)
   Genes: aroC

13. Phosphoenolpyruvate:3-phosphoshikimate 5-O-(1-carboxyvinyl)-transferase, EC 2.5.1.19
   3-phosphoshikimate + phosphoenolpyruvate <=> 5-O-(1-carboxylatovinyl)-3-phosphonatoshikimate + phosphate  (intracellular)
   Genes: aroA

14. Chorismate pyruvate-lyase (amino-accepting), EC 4.1.3.27
   H(+) + anthranilate + pyruvate + L-glutamate <=> chorismate(2-) + L-glutamine zwitterion  (intracellular)
   Genes: METHO_RS10450 or trpE

15. Chorismate pyruvatemutase, EC 5.4.99.5
   chorismate(2-) <=> prephenate  (intracellular)
   Genes: METHO_RS03515

16. prephenate hydro-lyase (decarboxylating; phenylpyruvate-forming), EC 1.3.1.12, 4.2.1.51, 4.2.1.91
   H(+) + prephenate <=> CO(2) + H2O + keto-phenylpyruvate  (intracellular)
   Genes: pheA

17. 1-(2-Carboxyphenylamino)-1-deoxy-D-ribulose-5-phosphate carboxy-lyase(cyclizing), EC 4.1.1.48
   H(+) + 1-(2-carboxylatophenylamino)-1-deoxy-D-ribulose 5-phosphate(3-) <=> CO(2) + H2O + (1S,2R)-1-C-(indol-3-yl)glycerol 3-phosphate(2-)  (intracellular)
   Genes: METHO_RS04180

18. L-serine hydro-lyase [adding 1-C-(indol-3-yl)glycerol 3-phosphate; L-tryptophan and glyceraldehyde-3-phosphate-forming], EC 4.2.1.20
   H2O + D-glyceraldehyde 3-phosphate + L-tryptophan zwitterion <=> L-serine + (1S,2R)-1-C-(indol-3-yl)glycerol 3-phosphate(2-)  (intracellular)
   Genes: trpA or trpB or METHO_RS08905

19. (1S,2R)-1-C-(indol-3-yl)glycerol 3-phosphate D-glyceraldehyde-3-phosphate-lyase, EC 4.1.2.8, 4.2.1.20
   indole + D-glyceraldehyde 3-phosphate <=> (1S,2R)-1-C-(indol-3-yl)glycerol 3-phosphate(2-)  (intracellular)
   Genes: trpA

20. L-serine hydro-lyase (adding indole; L-tryptophan-forming), EC 4.2.1.122, 4.2.1.20
   H2O + L-tryptophan zwitterion <=> indole + L-serine  (intracellular)
   Genes: trpB or METHO_RS08905 or trpA

21. L-arogenate hydro-lyase (decarboxylating; L-phenylalanine-forming), EC 4.2.1.51, 4.2.1.91
   H(+) + L-arogenate(1-) <=> CO(2) + H2O + L-phenylalanine  (intracellular)
   Genes: pheA

22. L-Phenylalanine:2-oxoglutarate aminotransferase, EC 2.6.1.1, 2.6.1.24, 2.6.1.42, 2.6.1.5, 2.6.1.57, 2.6.1.58, 2.6.1.60, 2.6.1.7, 2.6.1.9
   2-oxoglutarate + L-phenylalanine <=> keto-phenylpyruvate + L-glutamate  (intracellular)
   Genes: hisC or METHO_RS00990 or METHO_RS04450

23. L-Phenylalanine:oxygen oxidoreductase (deaminating), EC 1.4.3.2
   H2O + dioxygen + L-phenylalanine <=> NH4(+) + keto-phenylpyruvate + hydrogen peroxide  (intracellular)
   Genes: METHO_RS00990 or hisC or METHO_RS04450

24. L-Tyrosine:oxygen oxidoreductase (deaminating), EC 1.4.3.2
   H(+) + H2O + dioxygen + L-tyrosine zwitterion <=> H(+) + NH4(+) + 3-(4-hydroxyphenyl)pyruvate + hydrogen peroxide  (intracellular)
   Genes: METHO_RS00990 or hisC or METHO_RS04450

25. L-tyrosine:pyruvate aminotransferase, EC 2.6.1.58
   pyruvate + L-tyrosine zwitterion <=> 3-(4-hydroxyphenyl)pyruvate + L-alanine zwitterion  (intracellular)
   Genes: METHO_RS00990 or hisC or METHO_RS04450

26. L-phenylalanine:pyruvate aminotransferase, EC 2.6.1.58
   pyruvate + L-phenylalanine <=> keto-phenylpyruvate + L-alanine zwitterion  (intracellular)
   Genes: METHO_RS00990 or hisC or METHO_RS04450

27. N-(5-Phospho-D-ribosyl)anthranilate:pyrophosphate phosphoribosyl-transferase, EC 2.4.2.18
   anthranilate + 5-phosphoribosyl diphosphate <=> diphosphate(3-) + N-(5-phosphonato-beta-D-ribosyl)anthranilate  (intracellular)
   Genes: trpD

28. N-(5-Phospho-beta-D-ribosyl)anthranilate ketol-isomerase, EC 5.3.1.24
   N-(5-phosphonato-beta-D-ribosyl)anthranilate <=> 1-(2-carboxylatophenylamino)-1-deoxy-D-ribulose 5-phosphate(3-)  (intracellular)
   Genes: METHO_RS10460

29. R08568, EC 2.2.1.10
   2-amino-2,3,7-trideoxy-D-lyxo-hept-6-ulosonate + 2,3-dioxopropyl phosphate <=> 1-deoxy-D-threo-hexo-2,5-diulose 6-phosphate + L-aspartate 4-semialdehyde  (intracellular)
   Genes: METHO_RS01260 or METHO_RS01325

30. 6-deoxy-5-ketofructose 1-phosphate synthase, EC 2.2.1.11
   methylglyoxal + D-fructofuranose 1-phosphate(2-) <=> 1-deoxy-D-threo-hexo-2,5-diulose 6-phosphate + D-glyceraldehyde  (intracellular)
   Genes: METHO_RS02090

31. 2-oxopropanal:D-fructose 1,6-bisphosphate glycerone-phosphotransferase, EC 2.2.1.11
   methylglyoxal + D-fructofuranose 1,6-bisphosphate(4-) <=> 1-deoxy-D-threo-hexo-2,5-diulose 6-phosphate + D-glyceraldehyde 3-phosphate  (intracellular)
   Genes: METHO_RS02090